Biotin metabolism in Neosartorya fumigata (strain ATCC MYA-4609 / Af293 / CBS 101355 / FGSC A1100)
Subsystem of Path2Models BMID000000141325, a genome-scale metabolic model of Neosartorya fumigata (strain ATCC MYA-4609 / Af293 / CBS 101355 / FGSC A1100). It holds 11 reactions and 13 genes.
The model assigns no subsystems; reactions are grouped by the KEGG pathway of their KEGG reaction, so a group may be only a fragment of its pathway. Arrows are two-way because the pipeline did not curate directions.

- H(+) + AMP + Holo-[carboxylase] <-> biotinyl-5'-AMP + Apo-[carboxylase] in the intracellular. Biotinyl-5'-AMP:apo-[carboxylase] ligase (AMP-forming) (EC 6.3.4.10, 6.3.4.11, 6.3.4.15, 6.3.4.9), encoded by AFUA_2G09550. KEGG R05145.
- H(+) + ATP + biotin <-> diphosphate(3-) + biotinyl-5'-AMP in the intracellular. biotin:CoA ligase (AMP-forming) (EC 6.2.1.11, 6.3.4.10, 6.3.4.11, 6.3.4.15, 6.3.4.9), encoded by AFUA_2G09550. KEGG R01074.
- 2 H(+) + dethiobiotin(1-) + 2 S-adenosyl-L-methionine + 2 e(-) + a sulfur acceptor <-> biotin + 2 5'-deoxyadenosine + 2 L-methionine zwitterion in the intracellular. dethiobiotin:sulfur sulfurtransferase (EC 2.8.1.6), encoded by AFUA_6G03670. KEGG R01078.
- 2 H2O + Holo-[carboxylase] <-> Biocytin + 2 a peptide in the intracellular. R04869 (EC 3.4.-.-), encoded by AFUA_2G01250 or AFUA_4G02700 or AFUA_4G03790 or mep20. KEGG R04869.
- H(+) + NADPH + 3-Ketoglutaryl-[acp] methyl ester <-> NADP(+) + 3-Hydroxyglutaryl-[acp] methyl ester in the intracellular. 3-hydroxyglutaryl-[acp]-methyl-ester:NADP+ oxidoreductase (EC 1.1.1.100), encoded by AFUA_1G14380 or arp2 or AFUA_3G10540 or AFUA_7G04980. KEGG R10116.
- H(+) + NADPH + 3-Ketopimeloyl-[acp] methyl ester <-> NADP(+) + 3-Hydroxypimeloyl-[acp] methyl ester in the intracellular. 3-hydroxypimeloyl-[acp]-methyl-ester:NADP+ oxidoreductase (EC 1.1.1.100), encoded by AFUA_1G14380 or arp2 or AFUA_3G10540 or AFUA_7G04980. KEGG R10120.
- 8-amino-7-oxononanoic acid zwitterion + S-adenosyl-L-methionine <-> 7,8-diaminononanoate cation + S-adenosyl-4-methylthio-2-oxobutanoate in the intracellular. S-Adenosyl-L-methionine:8-amino-7-oxononanoate aminotransferase (EC 2.6.1.62), encoded by bioDA. KEGG R03231.
- H(+) + L-alanine zwitterion + pimeloyl-CoA(5-) <-> 8-amino-7-oxononanoic acid zwitterion + CoA + CO(2) in the intracellular. 6-Carboxyhexanoyl-CoA:L-alanine C-carboxyhexanoyltransferase (decarboxylating) (EC 2.3.1.47), encoded by AFUA_6G03640. KEGG R03210.
- 8-amino-7-oxononanoic acid zwitterion + CO(2) + holo-[acyl-carrier protein] <-> Pimelyl-[acyl-carrier protein] + L-alanine zwitterion in the intracellular. RXN-11484.c (EC 2.3.1.47), encoded by AFUA_6G03640. KEGG R10124.
- CO(2) + holo-[acyl-carrier protein] + 3-Ketopimeloyl-[acp] methyl ester <-> carboxyacetyl-[acyl-carrier protein] + Glutaryl-[acp] methyl ester in the intracellular. glutaryl-[acp]-methyl-ester:malonyl-[acyl-carrier protein] C-acyltransferase (decarboxylating) (EC 2.3.1.179, 2.3.1.41), encoded by AFUA_2G05760. KEGG R10119.
- CO(2) + holo-[acyl-carrier protein] + 3-Ketoglutaryl-[acp] methyl ester <-> carboxyacetyl-[acyl-carrier protein] + Malonyl-[acp] methyl ester in the intracellular. malonyl-[acyl-carrier protein]-methyl-ester:malonyl-[acyl-carrier protein] C-acyltransferase (EC 2.3.1.179, 2.3.1.41), encoded by AFUA_2G05760. KEGG R10115.